Path2Models BMID000000141234: Tyrosine metabolism
Organism: Thermoanaerobacter tengcongensis (strain DSM 15242 / JCM 11007 / NBRC 100824 / MB4)
6 reactions and 7 genes.
The model assigns no subsystems; reactions are grouped by the KEGG pathway of their KEGG reaction, so a group may be only a fragment of its pathway. Arrows are two-way because the pipeline did not curate directions.

1. 3,4-dihydroxyphenylethyleneglycol:NAD+ oxidoreductase (MNXR111_i), EC 1.1.1.1
   3,4-dihydroxyphenylethyleneglycol + NAD(+) <=> H(+) + NADH(2-) + 3,4-dihydroxymandelaldehyde  (intracellular)
   Genes: TTE0696

2. L-tyrosine:2-oxoglutarate aminotransferase (MNXR32524_i), EC 2.6.1.1, 2.6.1.5, 2.6.1.57, 2.6.1.9
   2-oxoglutarate + L-tyrosine zwitterion <=> 3-(4-hydroxyphenyl)pyruvate + L-glutamate  (intracellular)
   Genes: TTE1206 or TTE1368 or TTE2137 or MetaCyc_GJEB_685_MONOMER

3. L-Tyrosine:oxygen oxidoreductase (deaminating) (MNXR14134_i), EC 1.4.3.2
   H(+) + H2O + dioxygen + L-tyrosine zwitterion <=> H(+) + NH4(+) + 3-(4-hydroxyphenyl)pyruvate + hydrogen peroxide  (intracellular)
   Genes: TTE1206 or TTE1368 or TTE2137

4. L-tyrosine:pyruvate aminotransferase (MNXR18726_i), EC 2.6.1.58
   pyruvate + L-tyrosine zwitterion <=> 3-(4-hydroxyphenyl)pyruvate + L-alanine zwitterion  (intracellular)
   Genes: TTE1206 or TTE1368 or TTE2137

5. R04777 (MNXR59710_i), EC 2.3.1.-
   H(+) + CoA + p-Hydroxyphenylacetylglycine <=> glycine + 4-Hydroxyphenylacetyl-CoA  (intracellular)
   Genes: TTE0782

6. R03943 (MNXR41372_i), EC 2.1.1.-
   H(+) + S-adenosyl-L-homocysteine + Hordenine <=> S-adenosyl-L-methionine + N-methyltyraminium  (intracellular)
   Genes: TTE1797

Genes: TTE0696, TTE1206, TTE1368, TTE2137, MetaCyc_GJEB_685_MONOMER, TTE0782, TTE1797